A KEGG organism pathway
Organism: Salmonella enterica subsp. enterica serovar Schwarzengrund (Prokaryotes > Bacteria > Enterobacteria > Salmonella)
Projected from a reference pathway through KEGG orthologs, so not all of it need apply to this organism.

Reactions
- 3-Chloro-2-methyldienelactone => 3-Chloro-2-methylmaleylacetate. 3-Chloro-2-methyldienelactone + H2O <=> 3-Chloro-2-methylmaleylacetate (R09220, EC 3.1.1.45). Catalysed by carboxymethylenebutenolidase: SeSA_A4175.
- 2-Chloro-5-methyl-cis-dienelactone => 2-Chloro-5-methylmaleylacetate. 2-Chloro-5-methyl-cis-dienelactone + H2O <=> 2-Chloro-5-methylmaleylacetate (R09222, EC 3.1.1.45). Catalysed by carboxymethylenebutenolidase: SeSA_A4175.

The pathway described above: Toluene degradation - Salmonella enterica subsp. enterica serovar Schwarzengrund
KEGG pathway sew00623
Class: Metabolism > Xenobiotics biodegradation and metabolism
